Reactions with no subsystem in an organism or community that the file does not name (part 426 of 494)
Subsystem of ME_matrix_GlcAer_WT (opencobra/cobratoolbox), a genome-scale metabolic model of an organism or community that the file does not name. It holds 61636 reactions.

- GTP C10H12N5O14P3 + 2 H2O + tl_term_b1704_1_rib_cplx -> EF-G.GDP + EF-Tu.GDP + RF1_mono_inact + RF3_mono.GDP_inact + Rrf_mono_inact + b1704 [aa] + b1704_mRNA_2 + GDP C10H12N5O11P2 + 3 H+ + phe1_tRNA + 3 Phosphate + rib_70. tl_term_b1704_1_rib2, no gene assigned.
- 20 RF1_mono + 20 RF3_mono.GDP + 20 Rrf_mono + rib_70_elo2_b1704_20_cplx <-> tl_term_b1704_20_rib_cplx. tl_term_b1704_20_rib1, no gene assigned.
- 20 GTP C10H12N5O14P3 + 40 H2O + tl_term_b1704_20_rib_cplx -> 20 EF-G.GDP + 20 EF-Tu.GDP + 20 RF1_mono_inact + 20 RF3_mono.GDP_inact + 20 Rrf_mono_inact + 20 b1704 [aa] + b1704_mRNA_2 + 20 GDP C10H12N5O11P2 + 60 H+ + 20 phe1_tRNA + 60 Phosphate + 20 rib_70. tl_term_b1704_20_rib2, no gene assigned.
- 14 RF1_mono + 14 RF3_mono.GDP + 14 Rrf_mono + rib_70_elo2_b1709_14_cplx <-> tl_term_b1709_14_rib_cplx. tl_term_b1709_14_rib1, no gene assigned.
- 14 GTP C10H12N5O14P3 + 28 H2O + tl_term_b1709_14_rib_cplx -> 14 EF-G.GDP + 14 EF-Tu.GDP + 14 RF1_mono_inact + 14 RF3_mono.GDP_inact + 14 Rrf_mono_inact + 14 b1709 [aa] + b1709_mRNA_2 + 14 GDP C10H12N5O11P2 + 42 H+ + 14 ile1_tRNA + 42 Phosphate + 14 rib_70. tl_term_b1709_14_rib2, no gene assigned.
- b1709_mRNA_2 -> b1709_mRNA_1 + b1709_min_slack + b1709_max_slack. b1709_CONV2, no gene assigned.
- RF1_mono + RF3_mono.GDP + Rrf_mono + rib_70_elo2_b1709_1_cplx <-> tl_term_b1709_1_rib_cplx. tl_term_b1709_1_rib1, no gene assigned.
- GTP C10H12N5O14P3 + 2 H2O + tl_term_b1709_1_rib_cplx -> EF-G.GDP + EF-Tu.GDP + RF1_mono_inact + RF3_mono.GDP_inact + Rrf_mono_inact + b1709 [aa] + b1709_mRNA_2 + GDP C10H12N5O11P2 + 3 H+ + ile1_tRNA + 3 Phosphate + rib_70. tl_term_b1709_1_rib2, no gene assigned.
- 7 RF1_mono + 7 RF3_mono.GDP + 7 Rrf_mono + rib_70_elo2_b1709_7_cplx <-> tl_term_b1709_7_rib_cplx. tl_term_b1709_7_rib1, no gene assigned.
- 7 GTP C10H12N5O14P3 + 14 H2O + tl_term_b1709_7_rib_cplx -> 7 EF-G.GDP + 7 EF-Tu.GDP + 7 RF1_mono_inact + 7 RF3_mono.GDP_inact + 7 Rrf_mono_inact + 7 b1709 [aa] + b1709_mRNA_2 + 7 GDP C10H12N5O11P2 + 21 H+ + 7 ile1_tRNA + 21 Phosphate + 7 rib_70. tl_term_b1709_7_rib2, no gene assigned.
- 10 RF1_mono + 10 RF3_mono.GDP + 10 Rrf_mono + rib_70_elo2_b1710_10_cplx <-> tl_term_b1710_10_rib_cplx. tl_term_b1710_10_rib1, no gene assigned.
- 10 GTP C10H12N5O14P3 + 20 H2O + tl_term_b1710_10_rib_cplx -> 10 EF-G.GDP + 10 EF-Tu.GDP + 10 RF1_mono_inact + 10 RF3_mono.GDP_inact + 10 Rrf_mono_inact + 10 b1710 [aa] + b1710_mRNA_2 + 10 GDP C10H12N5O11P2 + 30 H+ + 10 lys1_tRNA + 30 Phosphate + 10 rib_70. tl_term_b1710_10_rib2, no gene assigned.
- b1710_mRNA_2 -> b1710_mRNA_1 + b1710_min_slack + b1710_max_slack. b1710_CONV2, no gene assigned.
- 10 RF2_mono + 10 RF3_mono.GDP + 10 Rrf_mono + rib_70_elo2_b1710_10_cplx <-> tl_term_b1710_10_rib_cplx2. tl_term_b1710_10_rib_RF2_1, no gene assigned.
- 10 GTP C10H12N5O14P3 + 20 H2O + tl_term_b1710_10_rib_cplx2 -> 10 EF-G.GDP + 10 EF-Tu.GDP + 10 RF2_mono_inact + 10 RF3_mono.GDP_inact + 10 Rrf_mono_inact + 10 b1710 [aa] + b1710_mRNA_2 + 10 GDP C10H12N5O11P2 + 30 H+ + 10 lys1_tRNA + 30 Phosphate + 10 rib_70. tl_term_b1710_10_rib_RF2_2, no gene assigned.
- RF1_mono + RF3_mono.GDP + Rrf_mono + rib_70_elo2_b1710_1_cplx <-> tl_term_b1710_1_rib_cplx. tl_term_b1710_1_rib1, no gene assigned.
- GTP C10H12N5O14P3 + 2 H2O + tl_term_b1710_1_rib_cplx -> EF-G.GDP + EF-Tu.GDP + RF1_mono_inact + RF3_mono.GDP_inact + Rrf_mono_inact + b1710 [aa] + b1710_mRNA_2 + GDP C10H12N5O11P2 + 3 H+ + lys1_tRNA + 3 Phosphate + rib_70. tl_term_b1710_1_rib2, no gene assigned.
- RF2_mono + RF3_mono.GDP + Rrf_mono + rib_70_elo2_b1710_1_cplx <-> tl_term_b1710_1_rib_cplx2. tl_term_b1710_1_rib_RF2_1, no gene assigned.
- GTP C10H12N5O14P3 + 2 H2O + tl_term_b1710_1_rib_cplx2 -> EF-G.GDP + EF-Tu.GDP + RF2_mono_inact + RF3_mono.GDP_inact + Rrf_mono_inact + b1710 [aa] + b1710_mRNA_2 + GDP C10H12N5O11P2 + 3 H+ + lys1_tRNA + 3 Phosphate + rib_70. tl_term_b1710_1_rib_RF2_2, no gene assigned.
- 5 RF1_mono + 5 RF3_mono.GDP + 5 Rrf_mono + rib_70_elo2_b1710_5_cplx <-> tl_term_b1710_5_rib_cplx. tl_term_b1710_5_rib1, no gene assigned.
- 5 GTP C10H12N5O14P3 + 10 H2O + tl_term_b1710_5_rib_cplx -> 5 EF-G.GDP + 5 EF-Tu.GDP + 5 RF1_mono_inact + 5 RF3_mono.GDP_inact + 5 Rrf_mono_inact + 5 b1710 [aa] + b1710_mRNA_2 + 5 GDP C10H12N5O11P2 + 15 H+ + 5 lys1_tRNA + 15 Phosphate + 5 rib_70. tl_term_b1710_5_rib2, no gene assigned.
- 5 RF2_mono + 5 RF3_mono.GDP + 5 Rrf_mono + rib_70_elo2_b1710_5_cplx <-> tl_term_b1710_5_rib_cplx2. tl_term_b1710_5_rib_RF2_1, no gene assigned.
- 5 GTP C10H12N5O14P3 + 10 H2O + tl_term_b1710_5_rib_cplx2 -> 5 EF-G.GDP + 5 EF-Tu.GDP + 5 RF2_mono_inact + 5 RF3_mono.GDP_inact + 5 Rrf_mono_inact + 5 b1710 [aa] + b1710_mRNA_2 + 5 GDP C10H12N5O11P2 + 15 H+ + 5 lys1_tRNA + 15 Phosphate + 5 rib_70. tl_term_b1710_5_rib_RF2_2, no gene assigned.
- 19 RF2_mono + 19 RF3_mono.GDP + 19 Rrf_mono + rib_70_elo2_b1711_19_cplx <-> tl_term_b1711_19_rib_cplx. tl_term_b1711_19_rib1, no gene assigned.
- 19 GTP C10H12N5O14P3 + 38 H2O + tl_term_b1711_19_rib_cplx -> 19 EF-G.GDP + 19 EF-Tu.GDP + 19 RF2_mono_inact + 19 RF3_mono.GDP_inact + 19 Rrf_mono_inact + 19 arg1_tRNA + 19 b1711 [aa] + b1711_mRNA_2 + 19 GDP C10H12N5O11P2 + 57 H+ + 57 Phosphate + 19 rib_70. tl_term_b1711_19_rib2, no gene assigned.
- b1711_mRNA_2 -> b1711_mRNA_1 + b1711_min_slack + b1711_max_slack. b1711_CONV2, no gene assigned.
- RF2_mono + RF3_mono.GDP + Rrf_mono + rib_70_elo2_b1711_1_cplx <-> tl_term_b1711_1_rib_cplx. tl_term_b1711_1_rib1, no gene assigned.
- GTP C10H12N5O14P3 + 2 H2O + tl_term_b1711_1_rib_cplx -> EF-G.GDP + EF-Tu.GDP + RF2_mono_inact + RF3_mono.GDP_inact + Rrf_mono_inact + arg1_tRNA + b1711 [aa] + b1711_mRNA_2 + GDP C10H12N5O11P2 + 3 H+ + 3 Phosphate + rib_70. tl_term_b1711_1_rib2, no gene assigned.
- 9 RF2_mono + 9 RF3_mono.GDP + 9 Rrf_mono + rib_70_elo2_b1711_9_cplx <-> tl_term_b1711_9_rib_cplx. tl_term_b1711_9_rib1, no gene assigned.
- 9 GTP C10H12N5O14P3 + 18 H2O + tl_term_b1711_9_rib_cplx -> 9 EF-G.GDP + 9 EF-Tu.GDP + 9 RF2_mono_inact + 9 RF3_mono.GDP_inact + 9 Rrf_mono_inact + 9 arg1_tRNA + 9 b1711 [aa] + b1711_mRNA_2 + 9 GDP C10H12N5O11P2 + 27 H+ + 27 Phosphate + 9 rib_70. tl_term_b1711_9_rib2, no gene assigned.
- RF1_mono + RF3_mono.GDP + Rrf_mono + rib_70_elo2_b1712_1_cplx <-> tl_term_b1712_1_rib_cplx. tl_term_b1712_1_rib1, no gene assigned.
- GTP C10H12N5O14P3 + 2 H2O + tl_term_b1712_1_rib_cplx -> EF-G.GDP + EF-Tu.GDP + RF1_mono_inact + RF3_mono.GDP_inact + Rrf_mono_inact + b1712 [aa] + b1712_mRNA_2 + GDP C10H12N5O11P2 + glu1_tRNA + 3 H+ + 3 Phosphate + rib_70. tl_term_b1712_1_rib2, no gene assigned.
- b1712_mRNA_2 -> b1712_mRNA_1 + b1712_min_slack + b1712_max_slack. b1712_CONV2, no gene assigned.
- RF2_mono + RF3_mono.GDP + Rrf_mono + rib_70_elo2_b1712_1_cplx <-> tl_term_b1712_1_rib_cplx2. tl_term_b1712_1_rib_RF2_1, no gene assigned.
- GTP C10H12N5O14P3 + 2 H2O + tl_term_b1712_1_rib_cplx2 -> EF-G.GDP + EF-Tu.GDP + RF2_mono_inact + RF3_mono.GDP_inact + Rrf_mono_inact + b1712 [aa] + b1712_mRNA_2 + GDP C10H12N5O11P2 + glu1_tRNA + 3 H+ + 3 Phosphate + rib_70. tl_term_b1712_1_rib_RF2_2, no gene assigned.
- 2 RF1_mono + 2 RF3_mono.GDP + 2 Rrf_mono + rib_70_elo2_b1712_2_cplx <-> tl_term_b1712_2_rib_cplx. tl_term_b1712_2_rib1, no gene assigned.
- 2 GTP C10H12N5O14P3 + 4 H2O + tl_term_b1712_2_rib_cplx -> 2 EF-G.GDP + 2 EF-Tu.GDP + 2 RF1_mono_inact + 2 RF3_mono.GDP_inact + 2 Rrf_mono_inact + 2 b1712 [aa] + b1712_mRNA_2 + 2 GDP C10H12N5O11P2 + 2 glu1_tRNA + 6 H+ + 6 Phosphate + 2 rib_70. tl_term_b1712_2_rib2, no gene assigned.
- 2 RF2_mono + 2 RF3_mono.GDP + 2 Rrf_mono + rib_70_elo2_b1712_2_cplx <-> tl_term_b1712_2_rib_cplx2. tl_term_b1712_2_rib_RF2_1, no gene assigned.
- 2 GTP C10H12N5O14P3 + 4 H2O + tl_term_b1712_2_rib_cplx2 -> 2 EF-G.GDP + 2 EF-Tu.GDP + 2 RF2_mono_inact + 2 RF3_mono.GDP_inact + 2 Rrf_mono_inact + 2 b1712 [aa] + b1712_mRNA_2 + 2 GDP C10H12N5O11P2 + 2 glu1_tRNA + 6 H+ + 6 Phosphate + 2 rib_70. tl_term_b1712_2_rib_RF2_2, no gene assigned.
- 5 RF1_mono + 5 RF3_mono.GDP + 5 Rrf_mono + rib_70_elo2_b1712_5_cplx <-> tl_term_b1712_5_rib_cplx. tl_term_b1712_5_rib1, no gene assigned.
- 5 GTP C10H12N5O14P3 + 10 H2O + tl_term_b1712_5_rib_cplx -> 5 EF-G.GDP + 5 EF-Tu.GDP + 5 RF1_mono_inact + 5 RF3_mono.GDP_inact + 5 Rrf_mono_inact + 5 b1712 [aa] + b1712_mRNA_2 + 5 GDP C10H12N5O11P2 + 5 glu1_tRNA + 15 H+ + 15 Phosphate + 5 rib_70. tl_term_b1712_5_rib2, no gene assigned.
- 5 RF2_mono + 5 RF3_mono.GDP + 5 Rrf_mono + rib_70_elo2_b1712_5_cplx <-> tl_term_b1712_5_rib_cplx2. tl_term_b1712_5_rib_RF2_1, no gene assigned.
- 5 GTP C10H12N5O14P3 + 10 H2O + tl_term_b1712_5_rib_cplx2 -> 5 EF-G.GDP + 5 EF-Tu.GDP + 5 RF2_mono_inact + 5 RF3_mono.GDP_inact + 5 Rrf_mono_inact + 5 b1712 [aa] + b1712_mRNA_2 + 5 GDP C10H12N5O11P2 + 5 glu1_tRNA + 15 H+ + 15 Phosphate + 5 rib_70. tl_term_b1712_5_rib_RF2_2, no gene assigned.
- RF1_mono + RF3_mono.GDP + Rrf_mono + rib_70_elo2_b1713_1_cplx <-> tl_term_b1713_1_rib_cplx. tl_term_b1713_1_rib1, no gene assigned.
- GTP C10H12N5O14P3 + 2 H2O + tl_term_b1713_1_rib_cplx -> EF-G.GDP + EF-Tu.GDP + RF1_mono_inact + RF3_mono.GDP_inact + Rrf_mono_inact + asp1_tRNA + b1713 [aa] + b1713_mRNA_2 + GDP C10H12N5O11P2 + 3 H+ + 3 Phosphate + rib_70. tl_term_b1713_1_rib2, no gene assigned.
- b1713_mRNA_2 -> b1713_mRNA_1 + b1713_min_slack + b1713_max_slack. b1713_CONV2, no gene assigned.
- 23 RF1_mono + 23 RF3_mono.GDP + 23 Rrf_mono + rib_70_elo2_b1713_23_cplx <-> tl_term_b1713_23_rib_cplx. tl_term_b1713_23_rib1, no gene assigned.
- 23 GTP C10H12N5O14P3 + 46 H2O + tl_term_b1713_23_rib_cplx -> 23 EF-G.GDP + 23 EF-Tu.GDP + 23 RF1_mono_inact + 23 RF3_mono.GDP_inact + 23 Rrf_mono_inact + 23 asp1_tRNA + 23 b1713 [aa] + b1713_mRNA_2 + 23 GDP C10H12N5O11P2 + 69 H+ + 69 Phosphate + 23 rib_70. tl_term_b1713_23_rib2, no gene assigned.
- 46 RF1_mono + 46 RF3_mono.GDP + 46 Rrf_mono + rib_70_elo2_b1713_46_cplx <-> tl_term_b1713_46_rib_cplx. tl_term_b1713_46_rib1, no gene assigned.
- 46 GTP C10H12N5O14P3 + 92 H2O + tl_term_b1713_46_rib_cplx -> 46 EF-G.GDP + 46 EF-Tu.GDP + 46 RF1_mono_inact + 46 RF3_mono.GDP_inact + 46 Rrf_mono_inact + 46 asp1_tRNA + 46 b1713 [aa] + b1713_mRNA_2 + 46 GDP C10H12N5O11P2 + 138 H+ + 138 Phosphate + 46 rib_70. tl_term_b1713_46_rib2, no gene assigned.
- 19 RF1_mono + 19 RF3_mono.GDP + 19 Rrf_mono + rib_70_elo2_b1714_19_cplx <-> tl_term_b1714_19_rib_cplx. tl_term_b1714_19_rib1, no gene assigned.
- 19 GTP C10H12N5O14P3 + 38 H2O + tl_term_b1714_19_rib_cplx -> 19 EF-G.GDP + 19 EF-Tu.GDP + 19 RF1_mono_inact + 19 RF3_mono.GDP_inact + 19 Rrf_mono_inact + 19 b1714 [aa] + b1714_mRNA_2 + 19 GDP C10H12N5O11P2 + 57 H+ + 19 lys1_tRNA + 57 Phosphate + 19 rib_70. tl_term_b1714_19_rib2, no gene assigned.
- b1714_mRNA_2 -> b1714_mRNA_1 + b1714_min_slack + b1714_max_slack. b1714_CONV2, no gene assigned.
- 19 RF2_mono + 19 RF3_mono.GDP + 19 Rrf_mono + rib_70_elo2_b1714_19_cplx <-> tl_term_b1714_19_rib_cplx2. tl_term_b1714_19_rib_RF2_1, no gene assigned.
- 19 GTP C10H12N5O14P3 + 38 H2O + tl_term_b1714_19_rib_cplx2 -> 19 EF-G.GDP + 19 EF-Tu.GDP + 19 RF2_mono_inact + 19 RF3_mono.GDP_inact + 19 Rrf_mono_inact + 19 b1714 [aa] + b1714_mRNA_2 + 19 GDP C10H12N5O11P2 + 57 H+ + 19 lys1_tRNA + 57 Phosphate + 19 rib_70. tl_term_b1714_19_rib_RF2_2, no gene assigned.
- RF1_mono + RF3_mono.GDP + Rrf_mono + rib_70_elo2_b1714_1_cplx <-> tl_term_b1714_1_rib_cplx. tl_term_b1714_1_rib1, no gene assigned.
- GTP C10H12N5O14P3 + 2 H2O + tl_term_b1714_1_rib_cplx -> EF-G.GDP + EF-Tu.GDP + RF1_mono_inact + RF3_mono.GDP_inact + Rrf_mono_inact + b1714 [aa] + b1714_mRNA_2 + GDP C10H12N5O11P2 + 3 H+ + lys1_tRNA + 3 Phosphate + rib_70. tl_term_b1714_1_rib2, no gene assigned.
- RF2_mono + RF3_mono.GDP + Rrf_mono + rib_70_elo2_b1714_1_cplx <-> tl_term_b1714_1_rib_cplx2. tl_term_b1714_1_rib_RF2_1, no gene assigned.
- GTP C10H12N5O14P3 + 2 H2O + tl_term_b1714_1_rib_cplx2 -> EF-G.GDP + EF-Tu.GDP + RF2_mono_inact + RF3_mono.GDP_inact + Rrf_mono_inact + b1714 [aa] + b1714_mRNA_2 + GDP C10H12N5O11P2 + 3 H+ + lys1_tRNA + 3 Phosphate + rib_70. tl_term_b1714_1_rib_RF2_2, no gene assigned.
- 9 RF1_mono + 9 RF3_mono.GDP + 9 Rrf_mono + rib_70_elo2_b1714_9_cplx <-> tl_term_b1714_9_rib_cplx. tl_term_b1714_9_rib1, no gene assigned.
- 9 GTP C10H12N5O14P3 + 18 H2O + tl_term_b1714_9_rib_cplx -> 9 EF-G.GDP + 9 EF-Tu.GDP + 9 RF1_mono_inact + 9 RF3_mono.GDP_inact + 9 Rrf_mono_inact + 9 b1714 [aa] + b1714_mRNA_2 + 9 GDP C10H12N5O11P2 + 27 H+ + 9 lys1_tRNA + 27 Phosphate + 9 rib_70. tl_term_b1714_9_rib2, no gene assigned.
- 9 RF2_mono + 9 RF3_mono.GDP + 9 Rrf_mono + rib_70_elo2_b1714_9_cplx <-> tl_term_b1714_9_rib_cplx2. tl_term_b1714_9_rib_RF2_1, no gene assigned.
- 9 GTP C10H12N5O14P3 + 18 H2O + tl_term_b1714_9_rib_cplx2 -> 9 EF-G.GDP + 9 EF-Tu.GDP + 9 RF2_mono_inact + 9 RF3_mono.GDP_inact + 9 Rrf_mono_inact + 9 b1714 [aa] + b1714_mRNA_2 + 9 GDP C10H12N5O11P2 + 27 H+ + 9 lys1_tRNA + 27 Phosphate + 9 rib_70. tl_term_b1714_9_rib_RF2_2, no gene assigned.
- RF1_mono + RF3_mono.GDP + Rrf_mono + rib_70_elo2_b1715_1_cplx <-> tl_term_b1715_1_rib_cplx. tl_term_b1715_1_rib1, no gene assigned.
- GTP C10H12N5O14P3 + 2 H2O + tl_term_b1715_1_rib_cplx -> EF-G.GDP + EF-Tu.GDP + RF1_mono_inact + RF3_mono.GDP_inact + Rrf_mono_inact + b1715 [aa] + b1715_mRNA_2 + GDP C10H12N5O11P2 + 3 H+ + 3 Phosphate + rib_70 + thr1_tRNA. tl_term_b1715_1_rib2, no gene assigned.
- b1715_mRNA_2 -> b1715_mRNA_1 + b1715_min_slack + b1715_max_slack. b1715_CONV2, no gene assigned.
- RF1_mono + RF3_mono.GDP + Rrf_mono + rib_70_elo2_b1716_1_cplx <-> tl_term_b1716_1_rib_cplx. tl_term_b1716_1_rib1, no gene assigned.
- GTP C10H12N5O14P3 + 2 H2O + tl_term_b1716_1_rib_cplx -> EF-G.GDP + EF-Tu.GDP + RF1_mono_inact + RF3_mono.GDP_inact + Rrf_mono_inact + ala1_tRNA + b1716 [aa] + b1716_mRNA_2 + GDP C10H12N5O11P2 + 3 H+ + 3 Phosphate + rib_70. tl_term_b1716_1_rib2, no gene assigned.
- b1716_mRNA_2 -> b1716_mRNA_1 + b1716_min_slack + b1716_max_slack. b1716_CONV2, no gene assigned.
- RF2_mono + RF3_mono.GDP + Rrf_mono + rib_70_elo2_b1716_1_cplx <-> tl_term_b1716_1_rib_cplx2. tl_term_b1716_1_rib_RF2_1, no gene assigned.
- GTP C10H12N5O14P3 + 2 H2O + tl_term_b1716_1_rib_cplx2 -> EF-G.GDP + EF-Tu.GDP + RF2_mono_inact + RF3_mono.GDP_inact + Rrf_mono_inact + ala1_tRNA + b1716 [aa] + b1716_mRNA_2 + GDP C10H12N5O11P2 + 3 H+ + 3 Phosphate + rib_70. tl_term_b1716_1_rib_RF2_2, no gene assigned.
- 3 RF1_mono + 3 RF3_mono.GDP + 3 Rrf_mono + rib_70_elo2_b1716_3_cplx <-> tl_term_b1716_3_rib_cplx. tl_term_b1716_3_rib1, no gene assigned.
- 3 GTP C10H12N5O14P3 + 6 H2O + tl_term_b1716_3_rib_cplx -> 3 EF-G.GDP + 3 EF-Tu.GDP + 3 RF1_mono_inact + 3 RF3_mono.GDP_inact + 3 Rrf_mono_inact + 3 ala1_tRNA + 3 b1716 [aa] + b1716_mRNA_2 + 3 GDP C10H12N5O11P2 + 9 H+ + 9 Phosphate + 3 rib_70. tl_term_b1716_3_rib2, no gene assigned.
- 3 RF2_mono + 3 RF3_mono.GDP + 3 Rrf_mono + rib_70_elo2_b1716_3_cplx <-> tl_term_b1716_3_rib_cplx2. tl_term_b1716_3_rib_RF2_1, no gene assigned.
- 3 GTP C10H12N5O14P3 + 6 H2O + tl_term_b1716_3_rib_cplx2 -> 3 EF-G.GDP + 3 EF-Tu.GDP + 3 RF2_mono_inact + 3 RF3_mono.GDP_inact + 3 Rrf_mono_inact + 3 ala1_tRNA + 3 b1716 [aa] + b1716_mRNA_2 + 3 GDP C10H12N5O11P2 + 9 H+ + 9 Phosphate + 3 rib_70. tl_term_b1716_3_rib_RF2_2, no gene assigned.
- 6 RF1_mono + 6 RF3_mono.GDP + 6 Rrf_mono + rib_70_elo2_b1716_6_cplx <-> tl_term_b1716_6_rib_cplx. tl_term_b1716_6_rib1, no gene assigned.
- 6 GTP C10H12N5O14P3 + 12 H2O + tl_term_b1716_6_rib_cplx -> 6 EF-G.GDP + 6 EF-Tu.GDP + 6 RF1_mono_inact + 6 RF3_mono.GDP_inact + 6 Rrf_mono_inact + 6 ala1_tRNA + 6 b1716 [aa] + b1716_mRNA_2 + 6 GDP C10H12N5O11P2 + 18 H+ + 18 Phosphate + 6 rib_70. tl_term_b1716_6_rib2, no gene assigned.
- 6 RF2_mono + 6 RF3_mono.GDP + 6 Rrf_mono + rib_70_elo2_b1716_6_cplx <-> tl_term_b1716_6_rib_cplx2. tl_term_b1716_6_rib_RF2_1, no gene assigned.
- 6 GTP C10H12N5O14P3 + 12 H2O + tl_term_b1716_6_rib_cplx2 -> 6 EF-G.GDP + 6 EF-Tu.GDP + 6 RF2_mono_inact + 6 RF3_mono.GDP_inact + 6 Rrf_mono_inact + 6 ala1_tRNA + 6 b1716 [aa] + b1716_mRNA_2 + 6 GDP C10H12N5O11P2 + 18 H+ + 18 Phosphate + 6 rib_70. tl_term_b1716_6_rib_RF2_2, no gene assigned.
- RF1_mono + RF3_mono.GDP + Rrf_mono + rib_70_elo2_b1717_1_cplx <-> tl_term_b1717_1_rib_cplx. tl_term_b1717_1_rib1, no gene assigned.
- GTP C10H12N5O14P3 + 2 H2O + tl_term_b1717_1_rib_cplx -> EF-G.GDP + EF-Tu.GDP + RF1_mono_inact + RF3_mono.GDP_inact + Rrf_mono_inact + ala1_tRNA + b1717 [aa] + b1717_mRNA_2 + GDP C10H12N5O11P2 + 3 H+ + 3 Phosphate + rib_70. tl_term_b1717_1_rib2, no gene assigned.
- b1717_mRNA_2 -> b1717_mRNA_1 + b1717_min_slack + b1717_max_slack. b1717_CONV2, no gene assigned.
- RF2_mono + RF3_mono.GDP + Rrf_mono + rib_70_elo2_b1717_1_cplx <-> tl_term_b1717_1_rib_cplx2. tl_term_b1717_1_rib_RF2_1, no gene assigned.
- GTP C10H12N5O14P3 + 2 H2O + tl_term_b1717_1_rib_cplx2 -> EF-G.GDP + EF-Tu.GDP + RF2_mono_inact + RF3_mono.GDP_inact + Rrf_mono_inact + ala1_tRNA + b1717 [aa] + b1717_mRNA_2 + GDP C10H12N5O11P2 + 3 H+ + 3 Phosphate + rib_70. tl_term_b1717_1_rib_RF2_2, no gene assigned.
- 3 RF1_mono + 3 RF3_mono.GDP + 3 Rrf_mono + rib_70_elo2_b1717_3_cplx <-> tl_term_b1717_3_rib_cplx. tl_term_b1717_3_rib1, no gene assigned.
- 3 GTP C10H12N5O14P3 + 6 H2O + tl_term_b1717_3_rib_cplx -> 3 EF-G.GDP + 3 EF-Tu.GDP + 3 RF1_mono_inact + 3 RF3_mono.GDP_inact + 3 Rrf_mono_inact + 3 ala1_tRNA + 3 b1717 [aa] + b1717_mRNA_2 + 3 GDP C10H12N5O11P2 + 9 H+ + 9 Phosphate + 3 rib_70. tl_term_b1717_3_rib2, no gene assigned.
- 3 RF2_mono + 3 RF3_mono.GDP + 3 Rrf_mono + rib_70_elo2_b1717_3_cplx <-> tl_term_b1717_3_rib_cplx2. tl_term_b1717_3_rib_RF2_1, no gene assigned.
- 3 GTP C10H12N5O14P3 + 6 H2O + tl_term_b1717_3_rib_cplx2 -> 3 EF-G.GDP + 3 EF-Tu.GDP + 3 RF2_mono_inact + 3 RF3_mono.GDP_inact + 3 Rrf_mono_inact + 3 ala1_tRNA + 3 b1717 [aa] + b1717_mRNA_2 + 3 GDP C10H12N5O11P2 + 9 H+ + 9 Phosphate + 3 rib_70. tl_term_b1717_3_rib_RF2_2, no gene assigned.
- 10 RF1_mono + 10 RF3_mono.GDP + 10 Rrf_mono + rib_70_elo2_b1718_10_cplx <-> tl_term_b1718_10_rib_cplx. tl_term_b1718_10_rib1, no gene assigned.
- 10 GTP C10H12N5O14P3 + 20 H2O + tl_term_b1718_10_rib_cplx -> 10 EF-G.GDP + 10 EF-Tu.GDP + 10 RF1_mono_inact + 10 RF3_mono.GDP_inact + 10 Rrf_mono_inact + 10 b1718 [aa] + b1718_mRNA_2 + 10 GDP C10H12N5O11P2 + 10 gln1_tRNA + 30 H+ + 30 Phosphate + 10 rib_70. tl_term_b1718_10_rib2, no gene assigned.
- b1718_mRNA_2 -> b1718_mRNA_1 + b1718_min_slack + b1718_max_slack. b1718_CONV2, no gene assigned.
- 10 RF2_mono + 10 RF3_mono.GDP + 10 Rrf_mono + rib_70_elo2_b1718_10_cplx <-> tl_term_b1718_10_rib_cplx2. tl_term_b1718_10_rib_RF2_1, no gene assigned.
- 10 GTP C10H12N5O14P3 + 20 H2O + tl_term_b1718_10_rib_cplx2 -> 10 EF-G.GDP + 10 EF-Tu.GDP + 10 RF2_mono_inact + 10 RF3_mono.GDP_inact + 10 Rrf_mono_inact + 10 b1718 [aa] + b1718_mRNA_2 + 10 GDP C10H12N5O11P2 + 10 gln1_tRNA + 30 H+ + 30 Phosphate + 10 rib_70. tl_term_b1718_10_rib_RF2_2, no gene assigned.
- RF1_mono + RF3_mono.GDP + Rrf_mono + rib_70_elo2_b1718_1_cplx <-> tl_term_b1718_1_rib_cplx. tl_term_b1718_1_rib1, no gene assigned.
- GTP C10H12N5O14P3 + 2 H2O + tl_term_b1718_1_rib_cplx -> EF-G.GDP + EF-Tu.GDP + RF1_mono_inact + RF3_mono.GDP_inact + Rrf_mono_inact + b1718 [aa] + b1718_mRNA_2 + GDP C10H12N5O11P2 + gln1_tRNA + 3 H+ + 3 Phosphate + rib_70. tl_term_b1718_1_rib2, no gene assigned.
- RF2_mono + RF3_mono.GDP + Rrf_mono + rib_70_elo2_b1718_1_cplx <-> tl_term_b1718_1_rib_cplx2. tl_term_b1718_1_rib_RF2_1, no gene assigned.
- GTP C10H12N5O14P3 + 2 H2O + tl_term_b1718_1_rib_cplx2 -> EF-G.GDP + EF-Tu.GDP + RF2_mono_inact + RF3_mono.GDP_inact + Rrf_mono_inact + b1718 [aa] + b1718_mRNA_2 + GDP C10H12N5O11P2 + gln1_tRNA + 3 H+ + 3 Phosphate + rib_70. tl_term_b1718_1_rib_RF2_2, no gene assigned.
- 5 RF1_mono + 5 RF3_mono.GDP + 5 Rrf_mono + rib_70_elo2_b1718_5_cplx <-> tl_term_b1718_5_rib_cplx. tl_term_b1718_5_rib1, no gene assigned.
- 5 GTP C10H12N5O14P3 + 10 H2O + tl_term_b1718_5_rib_cplx -> 5 EF-G.GDP + 5 EF-Tu.GDP + 5 RF1_mono_inact + 5 RF3_mono.GDP_inact + 5 Rrf_mono_inact + 5 b1718 [aa] + b1718_mRNA_2 + 5 GDP C10H12N5O11P2 + 5 gln1_tRNA + 15 H+ + 15 Phosphate + 5 rib_70. tl_term_b1718_5_rib2, no gene assigned.
- 5 RF2_mono + 5 RF3_mono.GDP + 5 Rrf_mono + rib_70_elo2_b1718_5_cplx <-> tl_term_b1718_5_rib_cplx2. tl_term_b1718_5_rib_RF2_1, no gene assigned.
- 5 GTP C10H12N5O14P3 + 10 H2O + tl_term_b1718_5_rib_cplx2 -> 5 EF-G.GDP + 5 EF-Tu.GDP + 5 RF2_mono_inact + 5 RF3_mono.GDP_inact + 5 Rrf_mono_inact + 5 b1718 [aa] + b1718_mRNA_2 + 5 GDP C10H12N5O11P2 + 5 gln1_tRNA + 15 H+ + 15 Phosphate + 5 rib_70. tl_term_b1718_5_rib_RF2_2, no gene assigned.
- 18 RF1_mono + 18 RF3_mono.GDP + 18 Rrf_mono + rib_70_elo2_b1719_18_cplx <-> tl_term_b1719_18_rib_cplx. tl_term_b1719_18_rib1, no gene assigned.
- 18 GTP C10H12N5O14P3 + 36 H2O + tl_term_b1719_18_rib_cplx -> 18 EF-G.GDP + 18 EF-Tu.GDP + 18 RF1_mono_inact + 18 RF3_mono.GDP_inact + 18 Rrf_mono_inact + 18 b1719 [aa] + b1719_mRNA_2 + 18 GDP C10H12N5O11P2 + 18 glu1_tRNA + 54 H+ + 54 Phosphate + 18 rib_70. tl_term_b1719_18_rib2, no gene assigned.
- b1719_mRNA_2 -> b1719_mRNA_1 + b1719_min_slack + b1719_max_slack. b1719_CONV2, no gene assigned.
- 18 RF2_mono + 18 RF3_mono.GDP + 18 Rrf_mono + rib_70_elo2_b1719_18_cplx <-> tl_term_b1719_18_rib_cplx2. tl_term_b1719_18_rib_RF2_1, no gene assigned.
- 18 GTP C10H12N5O14P3 + 36 H2O + tl_term_b1719_18_rib_cplx2 -> 18 EF-G.GDP + 18 EF-Tu.GDP + 18 RF2_mono_inact + 18 RF3_mono.GDP_inact + 18 Rrf_mono_inact + 18 b1719 [aa] + b1719_mRNA_2 + 18 GDP C10H12N5O11P2 + 18 glu1_tRNA + 54 H+ + 54 Phosphate + 18 rib_70. tl_term_b1719_18_rib_RF2_2, no gene assigned.
- RF1_mono + RF3_mono.GDP + Rrf_mono + rib_70_elo2_b1719_1_cplx <-> tl_term_b1719_1_rib_cplx. tl_term_b1719_1_rib1, no gene assigned.
- GTP C10H12N5O14P3 + 2 H2O + tl_term_b1719_1_rib_cplx -> EF-G.GDP + EF-Tu.GDP + RF1_mono_inact + RF3_mono.GDP_inact + Rrf_mono_inact + b1719 [aa] + b1719_mRNA_2 + GDP C10H12N5O11P2 + glu1_tRNA + 3 H+ + 3 Phosphate + rib_70. tl_term_b1719_1_rib2, no gene assigned.
- RF2_mono + RF3_mono.GDP + Rrf_mono + rib_70_elo2_b1719_1_cplx <-> tl_term_b1719_1_rib_cplx2. tl_term_b1719_1_rib_RF2_1, no gene assigned.
- GTP C10H12N5O14P3 + 2 H2O + tl_term_b1719_1_rib_cplx2 -> EF-G.GDP + EF-Tu.GDP + RF2_mono_inact + RF3_mono.GDP_inact + Rrf_mono_inact + b1719 [aa] + b1719_mRNA_2 + GDP C10H12N5O11P2 + glu1_tRNA + 3 H+ + 3 Phosphate + rib_70. tl_term_b1719_1_rib_RF2_2, no gene assigned.
- 37 RF1_mono + 37 RF3_mono.GDP + 37 Rrf_mono + rib_70_elo2_b1719_37_cplx <-> tl_term_b1719_37_rib_cplx. tl_term_b1719_37_rib1, no gene assigned.
- 37 GTP C10H12N5O14P3 + 74 H2O + tl_term_b1719_37_rib_cplx -> 37 EF-G.GDP + 37 EF-Tu.GDP + 37 RF1_mono_inact + 37 RF3_mono.GDP_inact + 37 Rrf_mono_inact + 37 b1719 [aa] + b1719_mRNA_2 + 37 GDP C10H12N5O11P2 + 37 glu1_tRNA + 111 H+ + 111 Phosphate + 37 rib_70. tl_term_b1719_37_rib2, no gene assigned.
- 37 RF2_mono + 37 RF3_mono.GDP + 37 Rrf_mono + rib_70_elo2_b1719_37_cplx <-> tl_term_b1719_37_rib_cplx2. tl_term_b1719_37_rib_RF2_1, no gene assigned.
- 37 GTP C10H12N5O14P3 + 74 H2O + tl_term_b1719_37_rib_cplx2 -> 37 EF-G.GDP + 37 EF-Tu.GDP + 37 RF2_mono_inact + 37 RF3_mono.GDP_inact + 37 Rrf_mono_inact + 37 b1719 [aa] + b1719_mRNA_2 + 37 GDP C10H12N5O11P2 + 37 glu1_tRNA + 111 H+ + 111 Phosphate + 37 rib_70. tl_term_b1719_37_rib_RF2_2, no gene assigned.
- 18 RF1_mono + 18 RF3_mono.GDP + 18 Rrf_mono + rib_70_elo2_b1723_18_cplx <-> tl_term_b1723_18_rib_cplx. tl_term_b1723_18_rib1, no gene assigned.
- 18 GTP C10H12N5O14P3 + 36 H2O + tl_term_b1723_18_rib_cplx -> 18 EF-G.GDP + 18 EF-Tu.GDP + 18 RF1_mono_inact + 18 RF3_mono.GDP_inact + 18 Rrf_mono_inact + 18 arg1_tRNA + 18 b1723 [aa] + b1723_mRNA_2 + 18 GDP C10H12N5O11P2 + 54 H+ + 54 Phosphate + 18 rib_70. tl_term_b1723_18_rib2, no gene assigned.
- b1723_mRNA_2 -> b1723_mRNA_1 + b1723_min_slack + b1723_max_slack. b1723_CONV2, no gene assigned.
- 18 RF2_mono + 18 RF3_mono.GDP + 18 Rrf_mono + rib_70_elo2_b1723_18_cplx <-> tl_term_b1723_18_rib_cplx2. tl_term_b1723_18_rib_RF2_1, no gene assigned.
- 18 GTP C10H12N5O14P3 + 36 H2O + tl_term_b1723_18_rib_cplx2 -> 18 EF-G.GDP + 18 EF-Tu.GDP + 18 RF2_mono_inact + 18 RF3_mono.GDP_inact + 18 Rrf_mono_inact + 18 arg1_tRNA + 18 b1723 [aa] + b1723_mRNA_2 + 18 GDP C10H12N5O11P2 + 54 H+ + 54 Phosphate + 18 rib_70. tl_term_b1723_18_rib_RF2_2, no gene assigned.
- RF1_mono + RF3_mono.GDP + Rrf_mono + rib_70_elo2_b1723_1_cplx <-> tl_term_b1723_1_rib_cplx. tl_term_b1723_1_rib1, no gene assigned.
- GTP C10H12N5O14P3 + 2 H2O + tl_term_b1723_1_rib_cplx -> EF-G.GDP + EF-Tu.GDP + RF1_mono_inact + RF3_mono.GDP_inact + Rrf_mono_inact + arg1_tRNA + b1723 [aa] + b1723_mRNA_2 + GDP C10H12N5O11P2 + 3 H+ + 3 Phosphate + rib_70. tl_term_b1723_1_rib2, no gene assigned.
- RF2_mono + RF3_mono.GDP + Rrf_mono + rib_70_elo2_b1723_1_cplx <-> tl_term_b1723_1_rib_cplx2. tl_term_b1723_1_rib_RF2_1, no gene assigned.
- GTP C10H12N5O14P3 + 2 H2O + tl_term_b1723_1_rib_cplx2 -> EF-G.GDP + EF-Tu.GDP + RF2_mono_inact + RF3_mono.GDP_inact + Rrf_mono_inact + arg1_tRNA + b1723 [aa] + b1723_mRNA_2 + GDP C10H12N5O11P2 + 3 H+ + 3 Phosphate + rib_70. tl_term_b1723_1_rib_RF2_2, no gene assigned.
- 9 RF1_mono + 9 RF3_mono.GDP + 9 Rrf_mono + rib_70_elo2_b1723_9_cplx <-> tl_term_b1723_9_rib_cplx. tl_term_b1723_9_rib1, no gene assigned.
- 9 GTP C10H12N5O14P3 + 18 H2O + tl_term_b1723_9_rib_cplx -> 9 EF-G.GDP + 9 EF-Tu.GDP + 9 RF1_mono_inact + 9 RF3_mono.GDP_inact + 9 Rrf_mono_inact + 9 arg1_tRNA + 9 b1723 [aa] + b1723_mRNA_2 + 9 GDP C10H12N5O11P2 + 27 H+ + 27 Phosphate + 9 rib_70. tl_term_b1723_9_rib2, no gene assigned.
- 9 RF2_mono + 9 RF3_mono.GDP + 9 Rrf_mono + rib_70_elo2_b1723_9_cplx <-> tl_term_b1723_9_rib_cplx2. tl_term_b1723_9_rib_RF2_1, no gene assigned.
- 9 GTP C10H12N5O14P3 + 18 H2O + tl_term_b1723_9_rib_cplx2 -> 9 EF-G.GDP + 9 EF-Tu.GDP + 9 RF2_mono_inact + 9 RF3_mono.GDP_inact + 9 Rrf_mono_inact + 9 arg1_tRNA + 9 b1723 [aa] + b1723_mRNA_2 + 9 GDP C10H12N5O11P2 + 27 H+ + 27 Phosphate + 9 rib_70. tl_term_b1723_9_rib_RF2_2, no gene assigned.
- RF1_mono + RF3_mono.GDP + Rrf_mono + rib_70_elo2_b1732_1_cplx <-> tl_term_b1732_1_rib_cplx. tl_term_b1732_1_rib1, no gene assigned.
- GTP C10H12N5O14P3 + 2 H2O + tl_term_b1732_1_rib_cplx -> EF-G.GDP + EF-Tu.GDP + RF1_mono_inact + RF3_mono.GDP_inact + Rrf_mono_inact + ala2_tRNA + b1732 [aa] + b1732_mRNA_2 + GDP C10H12N5O11P2 + 3 H+ + 3 Phosphate + rib_70. tl_term_b1732_1_rib2, no gene assigned.
- b1732_mRNA_2 -> b1732_mRNA_1 + b1732_min_slack + b1732_max_slack. b1732_CONV2, no gene assigned.
- 22 RF1_mono + 22 RF3_mono.GDP + 22 Rrf_mono + rib_70_elo2_b1732_22_cplx <-> tl_term_b1732_22_rib_cplx. tl_term_b1732_22_rib1, no gene assigned.
- 22 GTP C10H12N5O14P3 + 44 H2O + tl_term_b1732_22_rib_cplx -> 22 EF-G.GDP + 22 EF-Tu.GDP + 22 RF1_mono_inact + 22 RF3_mono.GDP_inact + 22 Rrf_mono_inact + 22 ala2_tRNA + 22 b1732 [aa] + b1732_mRNA_2 + 22 GDP C10H12N5O11P2 + 66 H+ + 66 Phosphate + 22 rib_70. tl_term_b1732_22_rib2, no gene assigned.
- 44 RF1_mono + 44 RF3_mono.GDP + 44 Rrf_mono + rib_70_elo2_b1732_44_cplx <-> tl_term_b1732_44_rib_cplx. tl_term_b1732_44_rib1, no gene assigned.
- 44 GTP C10H12N5O14P3 + 88 H2O + tl_term_b1732_44_rib_cplx -> 44 EF-G.GDP + 44 EF-Tu.GDP + 44 RF1_mono_inact + 44 RF3_mono.GDP_inact + 44 Rrf_mono_inact + 44 ala2_tRNA + 44 b1732 [aa] + b1732_mRNA_2 + 44 GDP C10H12N5O11P2 + 132 H+ + 132 Phosphate + 44 rib_70. tl_term_b1732_44_rib2, no gene assigned.
- 16 RF1_mono + 16 RF3_mono.GDP + 16 Rrf_mono + rib_70_elo2_b1740_16_cplx <-> tl_term_b1740_16_rib_cplx. tl_term_b1740_16_rib1, no gene assigned.
- 16 GTP C10H12N5O14P3 + 32 H2O + tl_term_b1740_16_rib_cplx -> 16 EF-G.GDP + 16 EF-Tu.GDP + 16 RF1_mono_inact + 16 RF3_mono.GDP_inact + 16 Rrf_mono_inact + 16 b1740 [aa] + b1740_mRNA_2 + 16 GDP C10H12N5O11P2 + 48 H+ + 16 lys1_tRNA + 48 Phosphate + 16 rib_70. tl_term_b1740_16_rib2, no gene assigned.
- b1740_mRNA_2 -> b1740_mRNA_1 + b1740_min_slack + b1740_max_slack. b1740_CONV2, no gene assigned.
- 16 RF2_mono + 16 RF3_mono.GDP + 16 Rrf_mono + rib_70_elo2_b1740_16_cplx <-> tl_term_b1740_16_rib_cplx2. tl_term_b1740_16_rib_RF2_1, no gene assigned.
- 16 GTP C10H12N5O14P3 + 32 H2O + tl_term_b1740_16_rib_cplx2 -> 16 EF-G.GDP + 16 EF-Tu.GDP + 16 RF2_mono_inact + 16 RF3_mono.GDP_inact + 16 Rrf_mono_inact + 16 b1740 [aa] + b1740_mRNA_2 + 16 GDP C10H12N5O11P2 + 48 H+ + 16 lys1_tRNA + 48 Phosphate + 16 rib_70. tl_term_b1740_16_rib_RF2_2, no gene assigned.
- RF1_mono + RF3_mono.GDP + Rrf_mono + rib_70_elo2_b1740_1_cplx <-> tl_term_b1740_1_rib_cplx. tl_term_b1740_1_rib1, no gene assigned.
- GTP C10H12N5O14P3 + 2 H2O + tl_term_b1740_1_rib_cplx -> EF-G.GDP + EF-Tu.GDP + RF1_mono_inact + RF3_mono.GDP_inact + Rrf_mono_inact + b1740 [aa] + b1740_mRNA_2 + GDP C10H12N5O11P2 + 3 H+ + lys1_tRNA + 3 Phosphate + rib_70. tl_term_b1740_1_rib2, no gene assigned.
- RF2_mono + RF3_mono.GDP + Rrf_mono + rib_70_elo2_b1740_1_cplx <-> tl_term_b1740_1_rib_cplx2. tl_term_b1740_1_rib_RF2_1, no gene assigned.
- GTP C10H12N5O14P3 + 2 H2O + tl_term_b1740_1_rib_cplx2 -> EF-G.GDP + EF-Tu.GDP + RF2_mono_inact + RF3_mono.GDP_inact + Rrf_mono_inact + b1740 [aa] + b1740_mRNA_2 + GDP C10H12N5O11P2 + 3 H+ + lys1_tRNA + 3 Phosphate + rib_70. tl_term_b1740_1_rib_RF2_2, no gene assigned.
- 8 RF1_mono + 8 RF3_mono.GDP + 8 Rrf_mono + rib_70_elo2_b1740_8_cplx <-> tl_term_b1740_8_rib_cplx. tl_term_b1740_8_rib1, no gene assigned.
- 8 GTP C10H12N5O14P3 + 16 H2O + tl_term_b1740_8_rib_cplx -> 8 EF-G.GDP + 8 EF-Tu.GDP + 8 RF1_mono_inact + 8 RF3_mono.GDP_inact + 8 Rrf_mono_inact + 8 b1740 [aa] + b1740_mRNA_2 + 8 GDP C10H12N5O11P2 + 24 H+ + 8 lys1_tRNA + 24 Phosphate + 8 rib_70. tl_term_b1740_8_rib2, no gene assigned.
- 8 RF2_mono + 8 RF3_mono.GDP + 8 Rrf_mono + rib_70_elo2_b1740_8_cplx <-> tl_term_b1740_8_rib_cplx2. tl_term_b1740_8_rib_RF2_1, no gene assigned.
- 8 GTP C10H12N5O14P3 + 16 H2O + tl_term_b1740_8_rib_cplx2 -> 8 EF-G.GDP + 8 EF-Tu.GDP + 8 RF2_mono_inact + 8 RF3_mono.GDP_inact + 8 Rrf_mono_inact + 8 b1740 [aa] + b1740_mRNA_2 + 8 GDP C10H12N5O11P2 + 24 H+ + 8 lys1_tRNA + 24 Phosphate + 8 rib_70. tl_term_b1740_8_rib_RF2_2, no gene assigned.
- 18 RF1_mono + 18 RF3_mono.GDP + 18 Rrf_mono + rib_70_elo2_b1744_18_cplx <-> tl_term_b1744_18_rib_cplx. tl_term_b1744_18_rib1, no gene assigned.
- 18 GTP C10H12N5O14P3 + 36 H2O + tl_term_b1744_18_rib_cplx -> 18 EF-G.GDP + 18 EF-Tu.GDP + 18 RF1_mono_inact + 18 RF3_mono.GDP_inact + 18 Rrf_mono_inact + 18 b1744 [aa] + b1744_mRNA_2 + 18 GDP C10H12N5O11P2 + 54 H+ + 54 Phosphate + 18 rib_70 + 18 serV_tRNA. tl_term_b1744_18_rib2, no gene assigned.
- b1744_mRNA_2 -> b1744_mRNA_1 + b1744_min_slack + b1744_max_slack. b1744_CONV2, no gene assigned.
- 18 RF2_mono + 18 RF3_mono.GDP + 18 Rrf_mono + rib_70_elo2_b1744_18_cplx <-> tl_term_b1744_18_rib_cplx2. tl_term_b1744_18_rib_RF2_1, no gene assigned.
- 18 GTP C10H12N5O14P3 + 36 H2O + tl_term_b1744_18_rib_cplx2 -> 18 EF-G.GDP + 18 EF-Tu.GDP + 18 RF2_mono_inact + 18 RF3_mono.GDP_inact + 18 Rrf_mono_inact + 18 b1744 [aa] + b1744_mRNA_2 + 18 GDP C10H12N5O11P2 + 54 H+ + 54 Phosphate + 18 rib_70 + 18 serV_tRNA. tl_term_b1744_18_rib_RF2_2, no gene assigned.
- RF1_mono + RF3_mono.GDP + Rrf_mono + rib_70_elo2_b1744_1_cplx <-> tl_term_b1744_1_rib_cplx. tl_term_b1744_1_rib1, no gene assigned.
- GTP C10H12N5O14P3 + 2 H2O + tl_term_b1744_1_rib_cplx -> EF-G.GDP + EF-Tu.GDP + RF1_mono_inact + RF3_mono.GDP_inact + Rrf_mono_inact + b1744 [aa] + b1744_mRNA_2 + GDP C10H12N5O11P2 + 3 H+ + 3 Phosphate + rib_70 + serV_tRNA. tl_term_b1744_1_rib2, no gene assigned.
- RF2_mono + RF3_mono.GDP + Rrf_mono + rib_70_elo2_b1744_1_cplx <-> tl_term_b1744_1_rib_cplx2. tl_term_b1744_1_rib_RF2_1, no gene assigned.
- GTP C10H12N5O14P3 + 2 H2O + tl_term_b1744_1_rib_cplx2 -> EF-G.GDP + EF-Tu.GDP + RF2_mono_inact + RF3_mono.GDP_inact + Rrf_mono_inact + b1744 [aa] + b1744_mRNA_2 + GDP C10H12N5O11P2 + 3 H+ + 3 Phosphate + rib_70 + serV_tRNA. tl_term_b1744_1_rib_RF2_2, no gene assigned.
- 9 RF1_mono + 9 RF3_mono.GDP + 9 Rrf_mono + rib_70_elo2_b1744_9_cplx <-> tl_term_b1744_9_rib_cplx. tl_term_b1744_9_rib1, no gene assigned.
- 9 GTP C10H12N5O14P3 + 18 H2O + tl_term_b1744_9_rib_cplx -> 9 EF-G.GDP + 9 EF-Tu.GDP + 9 RF1_mono_inact + 9 RF3_mono.GDP_inact + 9 Rrf_mono_inact + 9 b1744 [aa] + b1744_mRNA_2 + 9 GDP C10H12N5O11P2 + 27 H+ + 27 Phosphate + 9 rib_70 + 9 serV_tRNA. tl_term_b1744_9_rib2, no gene assigned.
- 9 RF2_mono + 9 RF3_mono.GDP + 9 Rrf_mono + rib_70_elo2_b1744_9_cplx <-> tl_term_b1744_9_rib_cplx2. tl_term_b1744_9_rib_RF2_1, no gene assigned.
- 9 GTP C10H12N5O14P3 + 18 H2O + tl_term_b1744_9_rib_cplx2 -> 9 EF-G.GDP + 9 EF-Tu.GDP + 9 RF2_mono_inact + 9 RF3_mono.GDP_inact + 9 Rrf_mono_inact + 9 b1744 [aa] + b1744_mRNA_2 + 9 GDP C10H12N5O11P2 + 27 H+ + 27 Phosphate + 9 rib_70 + 9 serV_tRNA. tl_term_b1744_9_rib_RF2_2, no gene assigned.
- 13 RF1_mono + 13 RF3_mono.GDP + 13 Rrf_mono + rib_70_elo2_b1745_13_cplx <-> tl_term_b1745_13_rib_cplx. tl_term_b1745_13_rib1, no gene assigned.
- 13 GTP C10H12N5O14P3 + 26 H2O + tl_term_b1745_13_rib_cplx -> 13 EF-G.GDP + 13 EF-Tu.GDP + 13 RF1_mono_inact + 13 RF3_mono.GDP_inact + 13 Rrf_mono_inact + 13 b1745 [aa] + b1745_mRNA_2 + 13 GDP C10H12N5O11P2 + 13 glyT_tRNA + 39 H+ + 39 Phosphate + 13 rib_70. tl_term_b1745_13_rib2, no gene assigned.
- b1745_mRNA_2 -> b1745_mRNA_1 + b1745_min_slack + b1745_max_slack. b1745_CONV2, no gene assigned.
- 13 RF2_mono + 13 RF3_mono.GDP + 13 Rrf_mono + rib_70_elo2_b1745_13_cplx <-> tl_term_b1745_13_rib_cplx2. tl_term_b1745_13_rib_RF2_1, no gene assigned.
- 13 GTP C10H12N5O14P3 + 26 H2O + tl_term_b1745_13_rib_cplx2 -> 13 EF-G.GDP + 13 EF-Tu.GDP + 13 RF2_mono_inact + 13 RF3_mono.GDP_inact + 13 Rrf_mono_inact + 13 b1745 [aa] + b1745_mRNA_2 + 13 GDP C10H12N5O11P2 + 13 glyT_tRNA + 39 H+ + 39 Phosphate + 13 rib_70. tl_term_b1745_13_rib_RF2_2, no gene assigned.
- RF1_mono + RF3_mono.GDP + Rrf_mono + rib_70_elo2_b1745_1_cplx <-> tl_term_b1745_1_rib_cplx. tl_term_b1745_1_rib1, no gene assigned.
- GTP C10H12N5O14P3 + 2 H2O + tl_term_b1745_1_rib_cplx -> EF-G.GDP + EF-Tu.GDP + RF1_mono_inact + RF3_mono.GDP_inact + Rrf_mono_inact + b1745 [aa] + b1745_mRNA_2 + GDP C10H12N5O11P2 + glyT_tRNA + 3 H+ + 3 Phosphate + rib_70. tl_term_b1745_1_rib2, no gene assigned.
- RF2_mono + RF3_mono.GDP + Rrf_mono + rib_70_elo2_b1745_1_cplx <-> tl_term_b1745_1_rib_cplx2. tl_term_b1745_1_rib_RF2_1, no gene assigned.
- GTP C10H12N5O14P3 + 2 H2O + tl_term_b1745_1_rib_cplx2 -> EF-G.GDP + EF-Tu.GDP + RF2_mono_inact + RF3_mono.GDP_inact + Rrf_mono_inact + b1745 [aa] + b1745_mRNA_2 + GDP C10H12N5O11P2 + glyT_tRNA + 3 H+ + 3 Phosphate + rib_70. tl_term_b1745_1_rib_RF2_2, no gene assigned.
- 26 RF1_mono + 26 RF3_mono.GDP + 26 Rrf_mono + rib_70_elo2_b1745_26_cplx <-> tl_term_b1745_26_rib_cplx. tl_term_b1745_26_rib1, no gene assigned.
- 26 GTP C10H12N5O14P3 + 52 H2O + tl_term_b1745_26_rib_cplx -> 26 EF-G.GDP + 26 EF-Tu.GDP + 26 RF1_mono_inact + 26 RF3_mono.GDP_inact + 26 Rrf_mono_inact + 26 b1745 [aa] + b1745_mRNA_2 + 26 GDP C10H12N5O11P2 + 26 glyT_tRNA + 78 H+ + 78 Phosphate + 26 rib_70. tl_term_b1745_26_rib2, no gene assigned.
- 26 RF2_mono + 26 RF3_mono.GDP + 26 Rrf_mono + rib_70_elo2_b1745_26_cplx <-> tl_term_b1745_26_rib_cplx2. tl_term_b1745_26_rib_RF2_1, no gene assigned.
- 26 GTP C10H12N5O14P3 + 52 H2O + tl_term_b1745_26_rib_cplx2 -> 26 EF-G.GDP + 26 EF-Tu.GDP + 26 RF2_mono_inact + 26 RF3_mono.GDP_inact + 26 Rrf_mono_inact + 26 b1745 [aa] + b1745_mRNA_2 + 26 GDP C10H12N5O11P2 + 26 glyT_tRNA + 78 H+ + 78 Phosphate + 26 rib_70. tl_term_b1745_26_rib_RF2_2, no gene assigned.
- 14 RF1_mono + 14 RF3_mono.GDP + 14 Rrf_mono + rib_70_elo2_b1746_14_cplx <-> tl_term_b1746_14_rib_cplx. tl_term_b1746_14_rib1, no gene assigned.
- 14 GTP C10H12N5O14P3 + 28 H2O + tl_term_b1746_14_rib_cplx -> 14 EF-G.GDP + 14 EF-Tu.GDP + 14 RF1_mono_inact + 14 RF3_mono.GDP_inact + 14 Rrf_mono_inact + 14 arg1_tRNA + 14 b1746 [aa] + b1746_mRNA_2 + 14 GDP C10H12N5O11P2 + 42 H+ + 42 Phosphate + 14 rib_70. tl_term_b1746_14_rib2, no gene assigned.
- b1746_mRNA_2 -> b1746_mRNA_1 + b1746_min_slack + b1746_max_slack. b1746_CONV2, no gene assigned.
- RF1_mono + RF3_mono.GDP + Rrf_mono + rib_70_elo2_b1746_1_cplx <-> tl_term_b1746_1_rib_cplx. tl_term_b1746_1_rib1, no gene assigned.
- GTP C10H12N5O14P3 + 2 H2O + tl_term_b1746_1_rib_cplx -> EF-G.GDP + EF-Tu.GDP + RF1_mono_inact + RF3_mono.GDP_inact + Rrf_mono_inact + arg1_tRNA + b1746 [aa] + b1746_mRNA_2 + GDP C10H12N5O11P2 + 3 H+ + 3 Phosphate + rib_70. tl_term_b1746_1_rib2, no gene assigned.
- 28 RF1_mono + 28 RF3_mono.GDP + 28 Rrf_mono + rib_70_elo2_b1746_28_cplx <-> tl_term_b1746_28_rib_cplx. tl_term_b1746_28_rib1, no gene assigned.
- 28 GTP C10H12N5O14P3 + 56 H2O + tl_term_b1746_28_rib_cplx -> 28 EF-G.GDP + 28 EF-Tu.GDP + 28 RF1_mono_inact + 28 RF3_mono.GDP_inact + 28 Rrf_mono_inact + 28 arg1_tRNA + 28 b1746 [aa] + b1746_mRNA_2 + 28 GDP C10H12N5O11P2 + 84 H+ + 84 Phosphate + 28 rib_70. tl_term_b1746_28_rib2, no gene assigned.
- 10 RF1_mono + 10 RF3_mono.GDP + 10 Rrf_mono + rib_70_elo2_b1747_10_cplx <-> tl_term_b1747_10_rib_cplx. tl_term_b1747_10_rib1, no gene assigned.
- 10 GTP C10H12N5O14P3 + 20 H2O + tl_term_b1747_10_rib_cplx -> 10 EF-G.GDP + 10 EF-Tu.GDP + 10 RF1_mono_inact + 10 RF3_mono.GDP_inact + 10 Rrf_mono_inact + 10 ala1_tRNA + 10 b1747 [aa] + b1747_mRNA_2 + 10 GDP C10H12N5O11P2 + 30 H+ + 30 Phosphate + 10 rib_70. tl_term_b1747_10_rib2, no gene assigned.
- b1747_mRNA_2 -> b1747_mRNA_1 + b1747_min_slack + b1747_max_slack. b1747_CONV2, no gene assigned.
- RF1_mono + RF3_mono.GDP + Rrf_mono + rib_70_elo2_b1747_1_cplx <-> tl_term_b1747_1_rib_cplx. tl_term_b1747_1_rib1, no gene assigned.
- GTP C10H12N5O14P3 + 2 H2O + tl_term_b1747_1_rib_cplx -> EF-G.GDP + EF-Tu.GDP + RF1_mono_inact + RF3_mono.GDP_inact + Rrf_mono_inact + ala1_tRNA + b1747 [aa] + b1747_mRNA_2 + GDP C10H12N5O11P2 + 3 H+ + 3 Phosphate + rib_70. tl_term_b1747_1_rib2, no gene assigned.
- 20 RF1_mono + 20 RF3_mono.GDP + 20 Rrf_mono + rib_70_elo2_b1747_20_cplx <-> tl_term_b1747_20_rib_cplx. tl_term_b1747_20_rib1, no gene assigned.